One subsystem of Klebsiella (TobyL98/RP2_gutFBA), a genome-scale metabolic model of Klebsiella pneumoniae subsp. pneumoniae MGH 78578: 11 reactions and 23 genes.

reaction | equation | compartment | EC | gene rule | PMID
Alanine glyoxylate aminotransferase (irreversible) | L-alanine + glyoxylate -> pyruvate + Glycine | cytosol | 2.6.1.44 | 272620.3.peg.1773 | -
alanine racemase | L-alanine <-> D-alanine | cytosol | 5.1.1.1 | 272620.3.peg.2318 or 272620.3.peg.4458 | -
D-alanine--D-alanine ligase (EC 6.3.2.4) | ATP + 2 D-alanine -> H+ + phosphate + ADP + D-Alanyl-D-alanine | cytosol | - | 272620.3.peg.324 or 272620.3.peg.97 | -
D-Amino acid dehydrogenase | H2O + FAD + D-alanine -> pyruvate + Ammonium + FADH2 | cytosol | 1.4.99.1 | 272620.3.peg.2319 | -
argininosuccinate lyase | N(omega)-(L-Arginino)succinate <-> Fumarate + L-argininium(1+) | cytosol | 4.3.2.1 | 272620.3.peg.1157 or 272620.3.peg.4291 | -
argininosuccinate synthase, reversible | ATP + L-aspartate(1-) + L-citrulline <-> H+ + AMP + Diphosphate + N(omega)-(L-Arginino)succinate | cytosol | - | 272620.3.peg.3624 | -
asparagine synthase (glutamine-hydrolysing) | H2O + ATP + L-glutamine + L-aspartate(1-) -> H+ + L-glutamate(1-) + AMP + Diphosphate + L-asparagine | cytosol | 6.3.5.4 | 272620.9.peg.716 | -
L-Asparagine amidohydrolase Alanine and aspartate metabolism / Cyanoamino acid metabolism / Nitrogen metabolism EC:3.5.1.1 EC:3.5.1.38 | H2O + L-asparagine -> Ammonium + L-aspartate(1-) | cytosol | - | 272620.3.peg.1184 or 272620.3.peg.1222 | -
asparagine synthetase | ATP + Ammonium + L-aspartate(1-) -> H+ + AMP + Diphosphate + L-asparagine | cytosol | 6.3.1.1, 6.3.5.4 | 272620.3.peg.4192 | -
L-aspartase | L-aspartate(1-) -> Ammonium + Fumarate | cytosol | 4.3.1.1 | 272620.9.peg.2 or 272620.3.peg.4276 or 272620.3.peg.4430 or 272620.3.peg.4545 | -
aspartate transaminase | 2-Oxoglutarate + L-aspartate(1-) <-> L-glutamate(1-) + Oxaloacetate | cytosol | 2.6.1.1 | 272620.3.peg.1380 or 272620.9.peg.427 or 272620.9.peg.445 or 272620.3.peg.4771 or 272620.9.peg.594 or 272620.3.peg.972 | -

Genes: 272620.3.peg.1773, 272620.3.peg.324, 272620.3.peg.97, 272620.3.peg.2318, 272620.3.peg.4458, 272620.3.peg.1157, 272620.3.peg.4291, 272620.3.peg.3624, 272620.9.peg.716, 272620.3.peg.4192, 272620.9.peg.2, 272620.3.peg.4276, 272620.3.peg.4430, 272620.3.peg.4545, 272620.3.peg.1380, 272620.9.peg.427, 272620.9.peg.445, 272620.3.peg.4771, 272620.9.peg.594, 272620.3.peg.972, 272620.3.peg.2319, 272620.3.peg.1184, 272620.3.peg.1222

Subsystem: Alanine and aspartate metabolism